Cardiolipin Biosynthesis CL(18:0/18:1(11Z)/18:3(9Z,12Z,15Z)/20:1(11Z)) (SMP0099183, PW100206)

Organism: Drosophila melanogaster
Category: Metabolite Pathway / Metabolic

Summary
Cardiolipin (CL) is an important component of the inner mitochondrial membrane where it constitutes about 20% of the total lipid composition. It is essential for the optimal function of numerous enzymes that are involved in mitochondrial energy metabolism (Wikipedia). Cardiolipin biosynthesis occurs mainly in the mitochondria, but there also exists an alternative synthesis route for CDP-diacylglycerol that takes place in the endoplasmic reticulum. This second route may supplement this pathway. All membrane-localized enzymes are coloured dark green in the image. First, dihydroxyacetone phosphate (or glycerone phosphate) from glycolysis is used by the cytosolic enzyme glycerol-3-phosphate dehydrogenase [NAD(+)] to synthesize sn-glycerol 3-phosphate. Second, the mitochondrial outer membrane enzyme glycerol-3-phosphate acyltransferase esterifies an acyl-group to the sn-1 position of sn-glycerol 3-phosphate to form 1-acyl-sn-glycerol 3-phosphate (lysophosphatidic acid or LPA). Third, the enzyme 1-acyl-sn-glycerol-3-phosphate acyltransferase converts LPA into phosphatidic acid (PA or 1,2-diacyl-sn-glycerol 3-phosphate) by esterifying an acyl-group to the sn-2 position of the glycerol backbone. PA is then transferred to the inner mitochondrial membrane to continue cardiolipin synthesis. Fourth, magnesium-dependent phosphatidate cytidylyltransferase catalyzes the conversion of PA into CDP-diacylglycerol. Fifth, CDP-diacylglycerol--glycerol-3-phosphate 3-phosphatidyltransferase synthesizes phosphatidylglycerophosphate (PGP). Sixth, phosphatidylglycerophosphatase and protein-tyrosine phosphatase dephosphorylates PGP to form phosphatidylglycerol (PG). Last, cardiolipin synthase catalyzes the synthesis of cardiolipin by transferring a phosphatidyl group from a second CDP-diacylglycerol to PG. It requires a divalent metal cation cofactor.

Reactions
1. NADH + Dihydroxyacetone phosphate + Hydrogen Ion => NAD + Glycerol 3-phosphate; catalysed by Glycerol-3-phosphate dehydrogenase [NAD(+)], cytoplasmic (Gpdh)
2. Stearoyl-CoA + Glycerol 3-phosphate => Coenzyme A + LPA(18:0/0:0); catalysed by BcDNA.GH07066 (mino)
3. LPA(18:0/0:0) + cis-Vaccenoyl-CoA => Coenzyme A + PA(18:0/18:1(11Z)); catalysed by 1-acyl-sn-glycerol-3-phosphate acyltransferase (Agpat1)
4. Transport: PA(18:0/18:1(11Z)) [Mitochondrial Outer Membrane] => PA(18:0/18:1(11Z)) [Mitochondrial Inner Membrane]
5. Cytidine triphosphate + PA(18:0/18:1(11Z)) => CDP-DG(18:0/18:1(11Z)) + Pyrophosphate; catalysed by Phosphatidate cytidylyltransferase (CdsA-RA); EC 2.7.7.41
6. CDP-DG(18:0/18:1(11Z)) + Glycerol 3-phosphate => Cytidine monophosphate + PGP(18:0/18:1(11Z)); catalysed by CDP-diacylglycerol--glycerol-3-phosphate 3-phosphatidyltransferase (PL D); EC 2.7.8.5
7. Water + PGP(18:0/18:1(11Z)) => PG(18:0/18:1(11Z)) + Phosphate; catalysed by Phosphatidylglycerophosphatase and protein-tyrosine phosphatase 1 (PTPMT1)
8. PG(18:0/18:1(11Z)) + CDP-DG(18:3(9Z,12Z,15Z)/20:1(11Z)) => Cytidine monophosphate + CL(18:0/18:1(11Z)/18:3(9Z,12Z,15Z)/20:1(11Z)); catalysed by Probable cardiolipin synthase (CMP-forming) (CLS)

Linked pathways
Glycolysis via Dihydroxyacetone phosphate

Proteins
Phosphatidate cytidylyltransferase (CdsA-RA, B6IDT4); BcDNA.GH07066 (mino, Q9Y137); 1-acyl-sn-glycerol-3-phosphate acyltransferase (Agpat1, Q9VYJ4); Glycerol-3-phosphate dehydrogenase [NAD(+)], cytoplasmic (Gpdh, Q9VML0); CDP-diacylglycerol--glycerol-3-phosphate 3-phosphatidyltransferase (PL D, Q9VE36); Phosphatidylglycerophosphatase and protein-tyrosine phosphatase 1 (PTPMT1, Q9VCI6); Probable cardiolipin synthase (CMP-forming) (CLS, Q9VBN4)

Metabolites
CDP-DG(18:0/18:1(11Z)); CDP-DG(18:3(9Z,12Z,15Z)/20:1(11Z)); CL(18:0/18:1(11Z)/18:3(9Z,12Z,15Z)/20:1(11Z)); Coenzyme A; Cytidine monophosphate; Cytidine triphosphate; Dihydroxyacetone phosphate; Glycerol 3-phosphate; Hydrogen Ion; LPA(18:0/0:0); NAD; NADH; PA(18:0/18:1(11Z)); PG(18:0/18:1(11Z)); PGP(18:0/18:1(11Z)); Phosphate; Pyrophosphate; Stearoyl-CoA; Water; cis-Vaccenoyl-CoA

References
PMID 21676256, PMID 22409430, PMID 21985965, PMID 10731132, PMID 12537568, PMID 12537572